AGORA2 Staphylococcus aureus M1405: Purine synthesis
Organism: Staphylococcus aureus M1405
11 reactions and 12 genes.

1. adenylsuccinate lyase, EC 4.3.2.2
   N6-(1,2-Dicarboxyethyl)-AMP <-> AMP + Fumarate  (cytosol)
   Genes: WWQ_RS13410

2. adenylosuccinate lyase, EC 4.3.2.2
   (S)-2-[5-Amino-1-(5-phospho-D-ribosyl)imidazole-4-carboxamido]succinate <-> 5-Amino-1-(5-Phospho-D-ribosyl)imidazole-4-carboxamide + Fumarate  (cytosol)
   Genes: WWQ_RS13410

3. Phosphoribosylaminoimidazolecarboxamide Formyltransferase, EC 2.1.2.3
   10-Formyltetrahydrofolate + 5-Amino-1-(5-Phospho-D-ribosyl)imidazole-4-carboxamide <-> 5-Formamido-1-(5-phospho-D-ribosyl)imidazole-4-carboxamide + 5,6,7,8-Tetrahydrofolate  (cytosol)
   Genes: 1169276.3.943_12.peg

4. IMP Cyclohydrolase, EC 2.1.2.3, 3.5.4.10
   H2O + IMP <-> 5-Formamido-1-(5-phospho-D-ribosyl)imidazole-4-carboxamide  (cytosol)
   Genes: 1169276.3.943_12.peg

5. Glutamine Phosphoribosyldiphosphate Amidotransferase, EC 2.4.2.14
   L-glutamine + H2O + 5-Phospho-alpha-D-ribose 1-diphosphate -> L-glutamate + Diphosphate + 5-Phospho-beta-D-ribosylamine  (cytosol)
   Genes: 1169276.3.940.peg

6. phosphoribosylglycinamide synthetase, EC 6.3.4.13
   ATP + Glycine + 5-Phospho-beta-D-ribosylamine -> ADP + N1-(5-Phospho-D-ribosyl)glycinamide + H+ + phosphate  (cytosol)
   Genes: 1169276.3.944.peg

7. phosphoribosylglycinamide formyltransferase, irreversible, EC 2.1.2.2
   10-Formyltetrahydrofolate + N1-(5-Phospho-D-ribosyl)glycinamide -> N2-Formyl-N1-(5-phospho-D-ribosyl)glycinamide + H+ + 5,6,7,8-Tetrahydrofolate  (cytosol)
   Genes: 1169276.3.942_3.peg

8. Phosphoribosylformylglycinamidine Synthase, EC 6.3.5.3
   ATP + N2-Formyl-N1-(5-phospho-D-ribosyl)glycinamide + L-glutamine + H2O -> ADP + 2-(Formamido)-N1-(5-phospho-D-ribosyl)acetamidine + L-glutamate + H+ + phosphate  (cytosol)
   Genes: 1169276.3.937_7.peg or 1169276.3.938_6.peg or 1169276.3.939_5.peg

9. phosphoribosylaminoimidazole synthase, EC 6.3.3.1
   ATP + 2-(Formamido)-N1-(5-phospho-D-ribosyl)acetamidine -> ADP + 5-amino-1-(5-phospho-D-ribosyl)imidazole + 2 H+ + phosphate  (cytosol)
   Genes: 1169276.3.941_8.peg

10. Phosphoribosylaminoimidazole carboxylase, EC 4.1.1.21
   5-amino-1-(5-phospho-D-ribosyl)imidazole + ATP + Bicarbonate -> 5-amino-1-(5-phospho-D-ribosyl)imidazole-4-carboxylate + ADP + H+ + phosphate  (cytosol)
   Genes: 1169276.3.934_22.peg or 1169276.3.935_15.peg

11. phosphoribosylaminoimidazolesuccinocarboxamide synthase, EC 6.3.2.6
   5-amino-1-(5-phospho-D-ribosyl)imidazole-4-carboxylate + L-aspartate + ATP -> (S)-2-[5-Amino-1-(5-phospho-D-ribosyl)imidazole-4-carboxamido]succinate + ADP + H+ + phosphate  (cytosol)
   Genes: 1169276.3.936_10.peg